Nitrogen metabolism - Listeria ivanovii WSLC3009
KEGG pathway liw00910
Organism: Listeria ivanovii WSLC3009 (Prokaryotes > Bacteria > Bacilli > Listeria)
The steps and any description are KEGG's general ones. This genome's genes are matched to them by orthology.
Only part of this genome's gene assignments is listed here.
Class: Metabolism > Energy metabolism

[Reactions]
- Carbamoyl phosphate => Carbamate. ATP + Carbamate <=> ADP + Carbamoyl phosphate (R01395, EC 2.7.2.2). Catalysed by carbamate kinase: AX25_00445.
- Ammonia => L-Glutamine. ATP + L-Glutamate + Ammonia <=> ADP + Orthophosphate + L-Glutamine (R00253, EC 6.3.1.2). Catalysed by glutamine synthetase: AX25_06730.
- L-Glutamate <=> Ammonia. L-Glutamate + NADP+ + H2O <=> 2-Oxoglutarate + Ammonia + NADPH + H+ (R00248, EC 1.4.1.13, 1.4.1.4). Catalysed by glutamate dehydrogenase (NADP+): AX25_02780; glutamate synthase (NADPH) large chain: AX25_09205; glutamate synthase (NADPH) small chain: AX25_09200.
- L-Glutamine => L-Glutamate. 2 L-Glutamate + NADP+ <=> L-Glutamine + 2-Oxoglutarate + NADPH + H+ (R00114, EC 1.4.1.13). Catalysed by glutamate synthase (NADPH) large chain: AX25_09205; glutamate synthase (NADPH) small chain: AX25_09200.
- CO2 => HCO3-. HCO3- + H+ <=> CO2 + H2O (R10092, EC 4.2.1.1). Catalysed by carbonic anhydrase: AX25_04090.
